AGORA2 Helicobacter pylori GAM80Ai: genome-scale metabolic model of Helicobacter pylori GAM80Ai (version 2.01)
AGORA2 reconstructs the metabolism of human-associated microbes: drafts from KBase/ModelSEED refined with the DEMETER pipeline (Heinken et al. 2023, PMID 36658342).

The model has 1295 reactions, 1334 metabolites and 611 genes. Metabolites by compartment: cytoplasm 1112, extracellular 111, periplasm 111.
Reactions are grouped by the subsystem they have in other AGORA2 strains.

Subsystems (reactions, genes):
- Transport, periplasmatic: 213, 0
- Glycerophospholipid metabolism: 148, 34
- Exchange/demand reaction: 125, 104
- Fatty acid synthesis: 99, 6
- Nucleotide interconversion: 56, 28
- Cell wall biosynthesis: 36, 26
- Lipopolysaccharide biosynthesis: 31, 22
- Folate metabolism: 26, 21
- Arginine and proline metabolism: 24, 31
- Xenobiotics metabolism: 23, 13
- Glycolysis/gluconeogenesis: 22, 21
- Ubiquinone and other terpenoid-quinone biosynthesis: 19, 8
- Pentose phosphate pathway: 19, 17
- Peptide metabolism: 18, 3
- NAD metabolism: 16, 12
- Citric acid cycle: 15, 17
- Glycine, serine, alanine, and threonine metabolism: 15, 17
- Terpenoid backbone biosynthesis: 14, 9
- Valine, leucine, and isoleucine metabolism: 13, 7
- Lysine metabolism: 12, 16
- Vitamin B6 metabolism: 12, 13
- Tryptophan metabolism: 12, 18
- Vitamin B2 metabolism: 12, 11
- Flavonoid, isoflavonoid, and polyphenol metabolism: 12, 8
- Pyrimidine catabolism: 11, 7
- Purine catabolism: 11, 8
- CoA synthesis: 11, 10
- Miscellaneous: 11, 21
- Methionine and cysteine metabolism: 11, 10
- Vitamin B12 metabolism: 10, 1
- Alanine and aspartate metabolism: 10, 10
- Pyrimidine synthesis: 10, 11
- Phenylalanine metabolism: 10, 12
- Fructose and mannose metabolism: 10, 14
- Pyruvate metabolism: 9, 18
- Fatty acid oxidation: 9, 7
- Glutathione metabolism: 8, 7
- Aminosugar metabolism: 8, 10
- Biotin metabolism: 8, 7
- Heme synthesis: 8, 8
- Propanoate metabolism: 7, 10
- Glutamate metabolism: 7, 8
- Thiamine metabolism: 7, 11
- Tyrosine metabolism: 6, 8
- Respiration: 6, 6
- Beta-alanine metabolism: 5, 5
- Pentose and glucuronate interconversions: 5, 6
- Urea cycle: 5, 8
- Purine synthesis: 4, 4
- Nucleotide sugar metabolism: 4, 3
- Phenylpropanoid biosynthesis: 4, 2
- Drug metabolism: 4, 1
- Cholesterol metabolism: 4, 3
- O-glycan degradation: 4, 1
- Sulfur metabolism: 4, 7
- Vitamin A metabolism: 4, 6
- Zeatin biosynthesis: 3, 3
- Nucleotide salvage pathway: 3, 3
- N-glycan degradation: 3, 3
- Galactose metabolism: 3, 7
- Tetrahydrobiopterin metabolism: 3, 3
- Glyoxylate and dicarboxylate metabolism: 3, 2
- Histidine metabolism: 3, 4
- Inositol phosphate metabolism: 3, 4
- ROS detoxification: 3, 6
- Chlorocyclohexane and chlorobenzene degradation: 2, 1
- Aminobenzoate degradation: 2, 2
- Atrazine degradation: 2, 2
- Squalene and cholesterol synthesis: 2, 3
- Methane metabolism: 2, 1
- Bile acid metabolism: 2, 0
- tRNA Charging: 2, 3
- Selenoamino acid metabolism: 2, 2
- Taurine and hypotaurine metabolism: 2, 4
- Histone phosphorylation: 2, 4
- Limonene and pinene degradation: 2, 2
- Unassigned: 2, 1
- Ascorbate and aldarate metabolism: 1, 2
- Benzoate degradation: 1, 1
- Butanoate metabolism: 1, 1
- Carbon fixation pathways in prokaryotes: 1, 2
- Plant polysaccharide degradation: 1, 1
- Transport, extracellular: 1, 0
- C5-branched dibasic acid metabolism: 1, 2
- Geraniol degradation: 1, 2
- Sphingolipid metabolism: 1, 1
- Naphthalene degradation: 1, 1
- Cyanoamino acid metabolism: 1, 2
- Oxidative phosphorylation: 1, 2
- Isoquinoline alkaloid biosynthesis: 1, 1
- Others: 1, 1
- CoA catabolism: 1, 3
- Bile acid synthesis: 1, 3
- Reactions with no subsystem: 1, 0